De Novo Triacylglycerol Biosynthesis TG(i-24:0/18:0/10:0) (SMP0042653, PW043557)

Organism: Homo sapiens
Category: Metabolic

Summary:
A triglyceride (TG, triacylglycerol, TAG, or triacylglyceride) is an ester derived from glycerol and three fatty acids. Triglycerides are the main constituents of body fat in humans and other animals, as well as vegetable fat. They are also present in the blood to enable the bidirectional transference of adipose fat and blood glucose from the liver, and are a major component of human skin oils. (Wikipedia) De novo biosynthesis of triglycerides is also known as the phosphatidic acid pathway, and it is mainly associated with the liver and adipose tissue. All membrane-localized enzymes are coloured dark green in the image. First, dihydroxyacetone phosphate (or glycerone phosphate) from glycolysis is used by the cytosolic enzyme glycerol-3-phosphate dehydrogenase [NAD(+)] to synthesize sn-glycerol 3-phosphate. Second, the mitochondrial outer membrane enzyme glycerol-3-phosphate acyltransferase esterifies an acyl-group to the sn-1 position of sn-glycerol 3-phosphate to form 1-acyl-sn-glycerol 3-phosphate (lysophosphatidic acid or LPA). The next three steps are localized to the endoplasmic reticulum membrane. The enzyme 1-acyl-sn-glycerol-3-phosphate acyltransferase converts LPA into phosphatidic acid (1,2-diacyl-sn-glycerol 3-phosphate) by esterifying an acyl-group to the sn-2 position of the glycerol backbone. Next, magnesium-dependent phosphatidate phosphatase catalyzes the conversion of phosphatidic acid into diacylglycerol. Last, the enzyme diacylglycerol O-acyltransferase synthesizes triacylglycerol from diacylglycerol and a fatty acyl-CoA.

Proteins:
Glycerol-3-phosphate acyltransferase 1, mitochondrial (GPAM, Q9HCL2); Glycerol-3-phosphate dehydrogenase [NAD(+)], cytoplasmic (GPD1, P21695); 1-acyl-sn-glycerol-3-phosphate acyltransferase alpha (AGPAT1, Q99943); Diacylglycerol O-acyltransferase 1 (DGAT1, O75907); Phosphatidate phosphatase LPIN1 (LPIN1, Q14693)

Metabolites:
Coenzyme A; DG(i-24:0/18:0/0:0); Decanoyl-CoA; Dihydroxyacetone phosphate; Glycerol 3-phosphate; Hydrogen Ion; Isotetracosanoyl-CoA; LPA(i-24:0/0:0); NAD; NADH; PA(i-24:0/18:0); Phosphate; Stearoyl-CoA; TG(i-24:0/18:0/10:0); Water

Steps:
1. NADH + Dihydroxyacetone phosphate + Hydrogen Ion => NAD + Glycerol 3-phosphate; catalysed by Glycerol-3-phosphate dehydrogenase [NAD(+)], cytoplasmic (GPD1)
2. Isotetracosanoyl-CoA + Glycerol 3-phosphate => Coenzyme A + LPA(i-24:0/0:0); catalysed by Glycerol-3-phosphate acyltransferase 1, mitochondrial (GPAM)
3. Stearoyl-CoA + LPA(i-24:0/0:0) => Coenzyme A + PA(i-24:0/18:0); catalysed by 1-acyl-sn-glycerol-3-phosphate acyltransferase alpha (AGPAT1)
4. Water + PA(i-24:0/18:0) => DG(i-24:0/18:0/0:0) + Phosphate; catalysed by Phosphatidate phosphatase LPIN1 (LPIN1)
5. DG(i-24:0/18:0/0:0) + Decanoyl-CoA => Coenzyme A + TG(i-24:0/18:0/10:0); catalysed by Diacylglycerol O-acyltransferase 1 (DGAT1)

Linked pathways:
Glycolysis via Dihydroxyacetone phosphate

References:
PMID 18238778, PMID 21873652, PMID 16214399, PMID 8944226, PMID 24549054, PMID 7772607, PMID 14702039, PMID 17974005